all-trans-farnesol biosynthesis in Streptococcus sp. C150
Subsystem of Generated by homology with MetaCyc database (JunGeng/Microbiota-D3), a genome-scale metabolic model of Streptococcus sp. C150. It holds 3 reactions and 2 genes.

1. isopentenyl-diphosphate Delta-isomerase;isopentenyl-diphosphate delta-isomerase;isopentenyl diphosphate isomerase;isopentenyl pyrophosphate isomerase;IPP isomerase, EC 5.3.3.2
   isopentenyl diphosphate ⇌ dimethylallyl diphosphate  (system)
   Genes: WP_008534045.1
   Rhea 23287; KEGG R01123

2. geranyl pyrophosphate synthase;dimethylallyltransferase;geranylpyrophosphate synthase;geranyl diphosphate synthase;dimethylallyltranstransferase, EC 2.5.1.1
   dimethylallyl diphosphate + isopentenyl diphosphate → geranyl diphosphate + diphosphate  (system)
   Genes: WP_008534419.1
   Rhea 22408; KEGG R01658

3. farnesyl diphosphate synthase;omega,E,E-farnesyl diphosphate synthase;farnesyl pyrophosphate synthase, EC 2.5.1.10
   isopentenyl diphosphate + geranyl diphosphate → (2E,6E)-farnesyl diphosphate + diphosphate  (system)
   Genes: WP_008534419.1
   Rhea 19361; KEGG R02003

Genes: WP_008534045.1, WP_008534419.1